One subsystem of 598 (SBRG/Pseudomonas_putida_GEMs), a genome-scale metabolic model of an organism or community that the file does not name: 3 reactions and 4 genes.
The model file names no subsystems; reactions are grouped by the subsystem or pathway that their identifiers have in BiGG, VMH, KEGG or MetaCyc, so a group may be only a fragment of its pathway.

- H2O [cytosol] + 4 UDPglucose [cytosol] → Cellulose (n=4 repeating units) [compartment p] + 4 H+ [cytosol] + 4 UDP [cytosol]. cellulose synthase UDP forming (EC 2.4.1.12), encoded by 12633_02138 or 12633_02140.
- Cellulose (n=4 repeating units) + H2O → 2 Cellobiose in the compartment p. Endo 1 4 D glucanase cellolose (EC 3.2.1.4), encoded by bcsZ.
- Cellobiose + H2O → 2 D-Glucose in the compartment p. beta glucosidase periplasmic (EC 3.2.1.21), encoded by PP_1403.

Genes: PP_1403, bcsZ, 12633_02138, 12633_02140

Subsystem: Cell Envelope Biosynthesis, Cellulose Metabolism